Pathway: Non-homologous end-joining - Stenotrophomonas sp. WZN-1
KEGG pathway sten03450
Organism: Stenotrophomonas sp. WZN-1 (Prokaryotes > Bacteria > other Gammaproteobacteria > Stenotrophomonas)
The steps and any description are KEGG's general ones. This genome's genes are matched to them by orthology.
Class: Genetic Information Processing > Replication and repair

Genes
- CCR98_00110: Ku protein [K10979]
- ligD (CCR98_00115): DNA ligase [K01971; EC 6.5.1.1]
